# Quorum sensing - Yersinia pestis D182038
KEGG pathway ypx02024
Organism: Yersinia pestis D182038 (Prokaryotes > Bacteria > Enterobacteria > Yersinia)
Derived from the reference map by orthology, which does not show that the pathway is active here.
Class: Cellular Processes > Cellular community - prokaryotes

Quorum sensing (QS) is a regulatory system that allows bacteria to share information about cell density and adjust gene expression accordingly. All QS bacteria produce and release chemical signal molecules called autoinducers (AIs) that increase in concentration as a function of cell density. The most commonly studied AIs belong to one of the following three categories: acylated homoserine lactones, also referred to as AI-1, used by Gram-negative bacteria; peptide signals, used by Gram-positive bacteria; and AI-2, used by both Gram-negative and Gram-positive bacteria. QS can be divided into at least 4 steps: production of AIs by the bacterial cell; release of AIs, either actively or passively, into the surrounding environment; recognition of AIs by specific receptors; and leading to changes in gene regulation once they exceed a threshold concentration. The processes controlled by QS include virulence, competence, conjugation, antibiotic production, motility, sporulation, and biofilm formation.

## Interactions and regulation (reference wiring, genes placed by orthology)
* Key: -> activation, -| inhibition, => induced expression, =| repressed expression, --- binding, -+- dissociation, ..> indirect effect, -/- lost interaction, ... state change.
* YPD8_2396 [glrK] -> YPD8_2398 [glrR] (phosphorylation)
* YPD8_2398 [glrR] =| YPD8_1542 [fusR] (indirect effect)
* luxS is linked to R-THMF (relation type not given)
* R-THMF is linked to YPD8_0360 [lsrR] (relation type not given)
* YPD8_0360 [lsrR] =| YPD8_0358 [lsrA]; YPD8_0355 [lsrB]; YPD8_0357 [lsrC]; YPD8_0356 [lsrD]; YPD8_0354 [lsrF]; YPD8_0361 [lsrK]; YPD8_0360 [lsrR]
* ytbI/YPD8_2240 [expI] is linked to ypeR/yspR via N-(3-Oxohexanoyl)-L-homoserine lactone/N-(3-Oxooctanoyl)homoserine lactone
* ypeR/yspR => ytbI/YPD8_2240 [expI]; ypeR/yspR; pelY
* ypeR/yspR =| ypeR/yspR
* crp => YPD8_0278 [zur]

## Genes
* luxS (YPD8_2887): S-ribosylhomocysteinase [K07173; EC 4.4.1.21]
* ymr (YPD8_0327): RNA-binding protein Hfq [K03666]
* YPD8_1329: anthranilate synthase component I [K01657; EC 4.1.3.27]
* trpG (YPD8_1328): anthranilate synthase component II [K01658; EC 4.1.3.27]
* YPD8_1144: hypothetical protein [K01626; EC 2.5.1.54]
* aroH (YPD8_1504): 3-deoxy-7-phosphoheptulonate synthase [K01626; EC 2.5.1.54]
* aroF (YPD8_2874): 3-deoxy-7-phosphoheptulonate synthase [K01626; EC 2.5.1.54]
* YPD8_2396: Putative sensor-like histidine kinase YfhK [K07711; EC 2.7.13.3]
* YPD8_2398: two-component system response regulator [K07715]
* YPD8_2074: flagellum biosynthesis transcription activator [K02402]
* kdpE (YPD8_2349): two-component regulatory protein response regulator KdpE [K07667]
* YPD8_1542: GerR-family transcriptional regulatory protein [K20264]
* YPD8_0355: putative periplasmic solute-binding protein [K10555]
* YPD8_0357: putative ABC transporter permease protein [K10556]
* YPD8_0356: putative ABC transporter permease protein [K10557]
* YPD8_0358: putative ABC transporter ATP-binding protein [K10558]
* YPD8_0361: putative carbohydrate kinase [K11216; EC 2.7.1.189]
* YPD8_0360: transcriptional regulator, sorC family [K11531]
* YPD8_0354: hypothetical protein [K08321; EC 2.3.1.245]
* YPD8_2175: hypothetical protein [K20268]
* YPD8_2458: putative transport system periplasmic protein [K02055]
* YPD8_1761: ABC transporter periplasmic binding protein [K02055]
* YPD8_1760: putative binding-protein-dependent transport system membrane protein [K02053]
* YPD8_2460: putative ABC transporter permease [K02053]
* YPD8_2459: putative ABC transporter permease [K02054]
* YPD8_1759: putative binding-protein-dependent transport system membrane protein [K02054]
* YPD8_2455: putitive ABC-transporter ATP-binding protein [K02052]
* YPD8_1758: MalK protein [K02052]
* livK (YPD8_3356): branched-chain amino acid-binding protein [K01999]
* livH (YPD8_3355): high-affinity branched-chain amino acid transport system, permease protein [K01997]
* livM (YPD8_3354): high-affinity branched-chain amino acid transport system, permease protein [K01998]
* livG (YPD8_3353): high-affinity branched-chain amino acid transport, ATP-binding protein [K01995]
* livF (YPD8_3352): high-affinity branched-chain amino acid transport, ATP-binding protein [K01996]
* YPD8_2240: N-acylhomoserine lactone synthase YpeI [K22956; EC 2.3.1.184]
* ytbI (YPD8_0709): N-acylhomoserine lactone synthase YtbI [K22956; EC 2.3.1.184]
* ypeR (YPD8_2239): quorum-sensing transcriptional activator YpeR [K19734]
* yspR (YPD8_0708): quorum-sensing transcriptional regulator [K19734]
* pelY (YPD8_3520): periplasmic pectate lyase precursor [K01728; EC 4.2.2.2]
* YPD8_0471: AMP binding protein [K01897; EC 6.2.1.3]
* YPD8_1716: long-chain-fatty-acid-CoA ligase [K01897; EC 6.2.1.3]
* crp (YPD8_0159): cAMP-regulatory protein [K10914]
* YPD8_0278: regulator [K09823]
* ribA (YPD8_1343): GTP cyclohydrolase II protein [K01497; EC 3.5.4.25]
* ribD (YPD8_2781): riboflavin biosynthesis protein RibD (includes: diaminohydroxyphosphoribosylaminopyrimidine deaminase; 5-amino-6-(5-phosphoribosylamino)uracil reductase) [K11752; EC 3.5.4.26, 1.1.1.193]
* YPD8_3061: outer membrane protein, efflux pump [K18139]
* mppA (YPD8_1439): putative periplasmic murein peptide-binding protein [K15580]
* oppA (YPD8_1630): oligopeptide ABC transporter, periplasmic oligopeptide-binding protein [K15580]
* oppB (YPD8_1629): oligopeptide permease ABC transporter membrane component [K15581]
* oppC (YPD8_1628): oligopeptide transport system permease protein [K15582]
* oppD (YPD8_1627): oligopeptide transporter ATP-binding component [K15583]
* oppF (YPD8_1626): oligopeptide transport ATP-binding protein [K10823]
* YPD8_3030: hypothetical protein [K02035]
* yntA (YPD8_2322): nickel ABC transporter, periplasmic nickel-binding protein [K02035]
* YPD8_3032: putative transporter, permease protein [K02033]
* dppB3 (YPD8_2324): hypothetical protein [K02033]
* YPD8_3033: putative transporter, permease protein [K02034]
* YPD8_2325: binding-protein-dependent transport protein [K02034]
* YPD8_2326: putative transport ATPase [K02031]
* YPD8_3034: putative ABC transporter transporter, ATP-binding protein [K02031]
* YPD8_3035: ABC transporter, ATP-binding protein [K02032]
* YPD8_2327: putative transport ATPase [K02032]
* YPD8_3616: membrane protein [K03217]
* secE (YPD8_3304): translocase [K03073]
* secY (YPD8_0203): preprotein translocase SecY [K03076]
* yajC (YPD8_2788): preprotein translocase subunit YajC [K03210]
* secA (YPD8_0496): translocase [K03070; EC 7.4.2.8]
* YPD8_3362: cell division protein [K03110]
* secB (YPD8_0064): export protein SecB [K03071]
* ffh (YPD8_2883): signal recognition particle protein [K03106; EC 3.6.5.4]

## Compounds on the reference map, across all species
Oxygen; Orthophosphate; Sulfate; Succinate semialdehyde; 4-Aminobutanoate; L-Noradrenaline; L-Adrenaline; L-Fucose; N-Butyryl-L-homoserine lactone; N-(3-Oxooctanoyl)homoserine lactone; N-Heptanoylhomoserine lactone; N-(3-Hydroxy-7-cis-tetradecenoyl)homoserine lactone; 2-Heptyl-3-hydroxy-quinolone; AI-2; 3',5'-Cyclic diGMP; CAI-1; N-Acyl-L-homoserine lactone; cis-11-Methyl-2-dodecenoic acid; 2-Heptyl-4(1H)-quinolone; N-(4-Coumaroyl)-L-homoserine lactone; (4S)-4-Hydroxy-5-phosphooxypentane-2,3-dione; N-(3-Hydroxybutanoyl)-L-homoserine lactone; N-Hexanoyl-L-homoserine lactone; N-(3-Oxohexanoyl)-L-homoserine lactone; N-Octanoyl-L-homoserine lactone; N-3-Hydroxyoctanoyl-L-homoserine lactone; N-3-Oxo-dodecanoyl-L-homoserine lactone; cis-2-Dodecenoic acid; AIP-1; CSP; CSP; Blp; SHP2; SHP3; cCF10; iCF10; cAD1; iAD1; ComX pheromone; PhrA pentapeptide; PhrC pentapeptide; PhrE pentapeptide; PhrF pentapeptide; PhrG pentapeptide; PhrH pentapeptide; PhrK pentapeptide; NprX peptide; PapR peptide; AIP-2; AIP-3; AIP-4; AgrD peptide; AgrD1 peptide; GBAP; R-THMF

## Related pathways
* Flagellar assembly
